Nitrogen metabolism in Gemelliphila asaccharolytica
Subsystem of 502393.12 (emmamglass/ProbioticsAndWomensHealth), a genome-scale metabolic model of Gemelliphila asaccharolytica. It holds 3 reactions and 4 genes.
The model file names no subsystems; reactions are grouped by the subsystem or pathway that their identifiers have in BiGG, VMH, KEGG or MetaCyc, so a group may be only a fragment of its pathway.
Identifiers like gsa:FOC50_01715 are KEGG genes, often of other species, which seem to stand in for this genome's matching genes.

reaction | equation | compartment | EC | gene rule | PMID
rxn01016_c: ATP:carbamate phosphotransferase | Carbamate + ATP <-> ADP + Carbamoylphosphate | cytosol | 2.7.2.2 | haxi:HAALTHF_04080n or gsa:FOC50_01715 or lba:Lebu_1616 | -
rxn06874_c: reduced ferredoxin:dinitrogen oxidoreductase (ATP-hydrolysing) | N2 + 16 H2O + 16 ATP + 8 Reducedferredoxin <-> H2 + 16 ADP + 16 Phosphate + 2 NH3 + 6 H+ + 8 Oxidizedferredoxin | cytosol | 1.18.6.1 | mthr:MSTHT_0087 | -
rxn05893_c: Ammonia:ferredoxin oxidoreductase | 2 H2O + NH3 + 6 Oxidizedferredoxin <-> Nitrite + 7 H+ + 6 Reducedferredoxin | cytosol | 1.7.7.1 | - | -